Lactobacillus rhamnosus strain Lrh10 (Tjmoutinho/Lactobacillus): Pyruvate metabolism
Organism: Lacticaseibacillus rhamnosus
10 reactions and 21 genes.
The model file names no subsystems; reactions are grouped by the subsystem or pathway that their identifiers have in BiGG, VMH, KEGG or MetaCyc, so a group may be only a fragment of its pathway.

reaction | equation | compartment | EC | gene rule | PMID
rxn00146_c: (R)-Lactate:ferricytochrome-c 2-oxidoreductase | 2 Cytochrome c3+ + D-Lactate <-> Pyruvate + 2 H+ + 2 Cytochrome c2+ | cytosol | 1.1.2.4 | 47715_._170_._peg_._1188 or 47715_._170_._peg_._477 | -
rxn00152_c: Pyruvate:oxygen 2-oxidoreductase (phosphorylating) | O2 + Phosphate + Pyruvate + H+ -> CO2 + H2O2 + Acetylphosphate | cytosol | 1.2.3.3 | 47715_._170_._peg_._1173 or 47715_._170_._peg_._916 | -
rxn00500_c: (R)-Lactate:NAD+ oxidoreductase | NAD + D-Lactate <-> NADH + Pyruvate + H+ | cytosol | 1.1.1.28 | (47715_._170_._peg_._1188 or 47715_._170_._peg_._477) or (47715_._170_._peg_._1188 or 47715_._170_._peg_._477) | -
rxn00145_c: (S)-Lactate:ferricytochrome-c 2-oxidoreductase | 2 Cytochrome c3+ + L-Lactate <-> Pyruvate + 2 H+ + 2 Cytochrome c2+ | cytosol | 1.1.2.3 | 47715_._170_._peg_._103 or 47715_._170_._peg_._1074 or 47715_._170_._peg_._359 or 47715_._170_._peg_._749 | -
rxn00151_c: ATP:pyruvate,phosphate phosphotransferase | ATP + Phosphate + Pyruvate <-> PPi + AMP + Phosphoenolpyruvate + 2 H+ | cytosol | 2.7.9.1 | 47715_._170_._peg_._220 or 47715_._170_._peg_._221 | -
rxn00157_c: Acetyl-CoA:formate C-acetyltransferase | Acetyl-CoA + Formate <-> CoA + Pyruvate | cytosol | 2.3.1.54 | 47715_._170_._peg_._709 or 47715_._170_._peg_._708 | -
rxn00162_c: oxaloacetate carboxy-lyase (pyruvate-forming) | Oxaloacetate + H+ -> CO2 + Pyruvate | cytosol | 1.1.1.38, 1.1.1.40, 4.1.1.112 | 47715_._170_._peg_._2896 or 47715_._170_._peg_._2886 or (47715_._170_._peg_._2887 or 47715_._170_._peg_._2888) or 47715_._170_._peg_._2155 | -
rxn00159_c: (S)-malate:NAD+ oxidoreductase (decarboxylating) | NAD + L-Malate -> NADH + CO2 + Pyruvate | cytosol | 1.1.1.38, 1.1.1.39 | 47715_._170_._peg_._246 | -
rxn00161_c: (S)-Malate:NADP+ oxidoreductase(oxaloacetate-decarboxylating) | NADP + L-Malate -> NADPH + CO2 + Pyruvate | cytosol | 1.1.1.40 | 47715_._170_._peg_._1932 | -
rxn00542_c: (S)-lactate acetaldehyde-lyase (formate-forming) | L-Lactate <-> Formate + Acetaldehyde | cytosol | 4.1.2.36 | 47715_._170_._peg_._13 or 47715_._170_._peg_._1735 | -

Genes: 47715_._170_._peg_._1173, 47715_._170_._peg_._916, 47715_._170_._peg_._1188, 47715_._170_._peg_._477, 47715_._170_._peg_._2896, 47715_._170_._peg_._2886, 47715_._170_._peg_._2887, 47715_._170_._peg_._2888, 47715_._170_._peg_._2155, 47715_._170_._peg_._103, 47715_._170_._peg_._1074, 47715_._170_._peg_._359, 47715_._170_._peg_._749, 47715_._170_._peg_._220, 47715_._170_._peg_._221, 47715_._170_._peg_._246, 47715_._170_._peg_._1932, 47715_._170_._peg_._13, 47715_._170_._peg_._1735, 47715_._170_._peg_._709, 47715_._170_._peg_._708